Path2Models BMID000000142630: Geraniol degradation
Organism: Bacillus subtilis subsp. natto (strain BEST195)
1 reaction and 1 gene.
The model assigns no subsystems; reactions are grouped by the KEGG pathway of their KEGG reaction, so a group may be only a fragment of its pathway. Arrows are two-way because the pipeline did not curate directions.

1. 3-hydroxy-3-(4-methylpent-3-en-1-yl)glutaryl-CoA acetate-lyase (7-methyl-3-oxooct-6-enoyl-CoA-forming) (MNXR56735_i), EC 4.1.3.26, 4.1.3.4
   4 H(+) + acetate + 7-methyl-3-oxooct-6-enoyl-CoA OK ⇌ 4 H(+) + 3-hydroxy-3-(4-methylpent-3-en-1-yl)glutaryl-CoA(5-)  (intracellular)
   Genes: BSNT_03016